Glycerophospholipid metabolism in Helicobacter pylori 2017
Subsystem of AGORA2 Helicobacter pylori 2017, a genome-scale metabolic model of Helicobacter pylori 2017, version 2.01. It holds 148 reactions and 33 genes.
Reactions are grouped by the subsystem they have in other AGORA2 strains.

reaction | equation | compartment | EC | gene rule | PMID
S-adenosylhomocysteine nucleosidase | S-Adenosyl-L-homocysteine + H2O → Adenine + S-Ribosyl-L-homocysteine | cytoplasm | 3.2.2.9 | - | -
14-methyl-hexa-decanoyl-ACP[acyl-carrier-protein] transferase | 14-methyl-hexa-decanoyl-ACP + CoA ⇌ acyl carrier protein + fa12coa,Anteiso-C17:0 CoA Anteisoheptadecanoyl-CoA | cytoplasm | 2.3.1.180 | WP_001198987.1 or HP2017_RS00475 | -
2-methylbutanoyl-CoA[acyl-carrier-protein] transferase | 2-methylbutanoyl-CoA(4-) + acyl carrier protein ⇌ 2-methylbutanoyl-ACP,2-methylbutyryl-ACP + CoA | cytoplasm | 2.3.1.180 | HP2017_RS00475 or WP_001198987.1 | -
12-methyl-tetra-decanoyl-ACP[acyl-carrier-protein] transferase | 12-methyl-tetra-decanoyl-ACP + CoA ⇌ acyl carrier protein + fa4coa,Anteiso-C15:0 CoA Anteisopentadecanoyl-CoA | cytoplasm | 2.3.1.180 | WP_001198987.1 or HP2017_RS00475 | -
2-methylpropionyl-CoA[acyl-carrier-protein] transferase | acyl carrier protein + isobutyryl-CoA(4-) ⇌ 2-methylpropionyl-ACP,isobutyryl-ACP + CoA | cytoplasm | 2.3.1.180 | HP2017_RS00475 or WP_001198987.1 | -
14-methyl-pentadecanoyl-ACP[acyl-carrier-protein] transferase | 14-methyl-pentadecanoyl-ACP + CoA ⇌ acyl carrier protein + fa6coa,Iso-C16:0 CoA Isohexadecanoyl-CoA | cytoplasm | 2.3.1.180 | HP2017_RS00475 or WP_001198987.1 | -
15-methyl-hexa-decanoyl-ACP[acyl-carrier-protein] transferase | 15-methyl-hexa-decanoyl-ACP + CoA ⇌ acyl carrier protein + fa11coa, Iso-C17:0 CoA Isoheptadecanoyl-CoA | cytoplasm | 2.3.1.180 | WP_001198987.1 or HP2017_RS00475 | -
13-methyl-tetra-decanoyl-ACP[acyl-carrier-protein] transferase | 13-methyl-tetra-decanoyl-ACP + CoA ⇌ acyl carrier protein + fa3coa,Iso-C15:0 CoA Isopentadecanoyl-CoA | cytoplasm | 2.3.1.180 | HP2017_RS00475 or WP_001198987.1 | -
12-methyl-tridecanoyl-ACP[acyl-carrier-protein] transferase | 12-methyl-tridecanoyl-ACP + CoA ⇌ acyl carrier protein + fa1coa,Iso-C14:0 CoA Isotetradecanoyl-CoA | cytoplasm | 2.3.1.180 | HP2017_RS00475 or WP_001198987.1 | -
3-methylbutanoyl-CoA[acyl-carrier-protein] transferase | acyl carrier protein + Isovaleryl-CoA ⇌ 3-methylbutanoyl-ACP,isovaleryl-ACP + CoA | cytoplasm | 2.3.1.180 | WP_001198987.1 or HP2017_RS00475 | -
Malonyl CoAacyl carrier protein S malonyltransferase | acyl carrier protein + Malonyl-CoA → CoA + Malonyl-[acyl-carrier protein] | cytoplasm | - | HP2017_RS00475 or WP_001198987.1 | -
hexadecanoyl-ACP[acyl-carrier-protein] transferase | CoA + Palmitoyl-ACP (n-C16:0ACP) ⇌ acyl carrier protein + Palmitoyl-CoA (n-C16:0CoA) | cytoplasm | 2.3.1.180 | WP_001198987.1 or HP2017_RS00475 | -
stearyl-ACP[acyl-carrier-protein] transferase | CoA + Octadecanoyl-ACP (n-C18:0ACP) ⇌ acyl carrier protein + Stearoyl-CoA (n-C18:0CoA) | cytoplasm | 2.3.1.180 | WP_001198987.1 or HP2017_RS00475 | -
tetradecanoyl-ACP[acyl-carrier-protein] transferase | CoA + Myristoyl-ACP (n-C14:0ACP) ⇌ acyl carrier protein + Tetradecanoyl-CoA (n-C14:0CoA) | cytoplasm | 2.3.1.180 | WP_001198987.1 or HP2017_RS00475 | -
myristoyl-1-acylglycerol-3-phosphate O-acyltransferase | 1-tetradecanoyl-sn-glycerol 3-phosphate + Tetradecanoyl-CoA (n-C14:0CoA) → CoA + 1,2-ditetradecanoyl-sn-glycerol 3-phosphate | cytoplasm | 2.3.1.51 | WP_000841634.1 or HP2017_RS06420 | -
CDP-diacylglycerol synthetase (n-C14:0) | CTP + H+ + 1,2-ditetradecanoyl-sn-glycerol 3-phosphate → CDP-1,2-ditetradecanoylglycerol + Diphosphate | cytoplasm | 2.7.7.41 | HP2017_RS01080 or WP_000656957.1 | -
CDP-Diacylglycerol pyrophostatase (n-C14:0) | CDP-1,2-ditetradecanoylglycerol + H2O → CMP + 2 H+ + 1,2-ditetradecanoyl-sn-glycerol 3-phosphate | cytoplasm | 3.6.1.26 | HP2017_RS04135 | -
Phosphatidylglycerol synthase (n-C14:0) | CDP-1,2-ditetradecanoylglycerol + Glycerol 3-phosphate → CMP + H+ + Phosphatidylglycerophosphate (ditetradecanoyl, n-C14:0) | cytoplasm | 2.7.8.5 | WP_000866199.1 or HP2017_RS02135 | -
phosphatidylglycerol phosphate phosphatase (n-C14:0) | H2O + Phosphatidylglycerophosphate (ditetradecanoyl, n-C14:0) → Phosphatidylglycerol (ditetradecanoyl, n-C14:0) + phosphate | cytoplasm | 3.1.3.27 | WP_000357115.1 or HP2017_RS03475 | -
myristoyl-cardiolipin synthase | 2 Phosphatidylglycerol (ditetradecanoyl, n-C14:0) ⇌ cardiolipin (tetratetradecanoyl, n-C14:0) + Glycerol | cytoplasm | 2.7.8.- | HP2017_RS00955 | -
palmitoyl-cardiolipin synthase | 2 Phosphatidylglycerol (dihexadecanoyl, n-C16:0) ⇌ cardiolipin (tetrahexadecanoyl, n-C16:0) + Glycerol | cytoplasm | 2.7.8.- | HP2017_RS00955 | -
stearoyl-cardiolipin synthase | 2 Phosphatidylglycerol (dioctadecanoyl, n-C18:0) ⇌ cardiolipin (tetraoctadecanoyl, n-C18:0) + Glycerol | cytoplasm | 2.7.8.- | HP2017_RS00955 | -
anteisopentadecanoyl-cardiolipin synthase | 2 Phosphatidylglycerol (12-methyl-tetradecanoyl, anteiso-C15) ⇌ cardiolipin (12-methyl-tetradecanoyl, anteiso-C15) + Glycerol | cytoplasm | 2.7.8.- | HP2017_RS00955 | -
anteisoheptadecanoyl-cardiolipin synthase | 2 Phosphatidylglycerol (14-methyl-hexadecanoyl, anteiso-C17) ⇌ cardiolipin (14-methyl-hexadecanoyl, anteiso-C17) + Glycerol | cytoplasm | 2.7.8.- | HP2017_RS00955 | -
isotetradecanoyl-cardiolipin synthase | 2 Phosphatidylglycerol (12-methyltridecanoyl, iso-C14) ⇌ cardiolipin (12-methyl-tridecanoyl, iso-C14) + Glycerol | cytoplasm | 2.7.8.- | HP2017_RS00955 | -
isopentadecanoyl-cardiolipin synthase | 2 Phosphatidylglycerol (13-methyltetradecanoyl, iso-C15) ⇌ cardiolipin (13-methyl-tetradecanoyl, iso-C15) + Glycerol | cytoplasm | 2.7.8.- | HP2017_RS00955 | -
isohexadecanoyl-cardiolipin synthase | 2 Phosphatidylglycerol (14-methylpentadecanoyl, iso-C16) ⇌ cardiolipin (14-methyl-pentadecanoyl, iso-C16) + Glycerol | cytoplasm | 2.7.8.- | HP2017_RS00955 | -
isoheptadecanoyl-cardiolipin synthase | 2 Phosphatidylglycerol (15-methyl-hexadecanoyl, iso-C17) ⇌ cardiolipin (15-methyl-hexadecanoyl, iso-C17) + Glycerol | cytoplasm | 2.7.8.- | HP2017_RS00955 | -
Phosphatidylserine syntase (n-C14:0) | CDP-1,2-ditetradecanoylglycerol + L-serine → CMP + H+ + phosphatidylserine (ditetradecanoyl, n-C14:0) | cytoplasm | 2.7.8.8 | HP2017_RS01865 or WP_001122213.1 | -
Phosphatidylserine decarboxylase (n-C14:0) | H+ + phosphatidylserine (ditetradecanoyl, n-C14:0) → CO2 + phosphatidylethanolamine (ditetradecanoyl, n-C14:0) | cytoplasm | 4.1.1.65 | WP_000226151.1 | -
stearoyl-1-acylglycerol-3-phosphate O-acyltransferase | 1-octadecanoyl-sn-glycerol 3-phosphate + Stearoyl-CoA (n-C18:0CoA) → CoA + 1,2-dioctadecanoyl-sn-glycerol 3-phosphate | cytoplasm | 2.3.1.51 | HP2017_RS06420 or WP_000841634.1 | -
CDP-diacylglycerol synthetase (n-C18:0) | CTP + H+ + 1,2-dioctadecanoyl-sn-glycerol 3-phosphate → CDP-1,2-dioctadecanoylglycerol + Diphosphate | cytoplasm | 2.7.7.41 | WP_000656957.1 or HP2017_RS01080 | -
CDP-Diacylglycerol pyrophostatase (n-C18:0) | CDP-1,2-dioctadecanoylglycerol + H2O → CMP + 2 H+ + 1,2-dioctadecanoyl-sn-glycerol 3-phosphate | cytoplasm | 3.6.1.26 | HP2017_RS04135 | -
Phosphatidylglycerol synthase (n-C18:0) | CDP-1,2-dioctadecanoylglycerol + Glycerol 3-phosphate → CMP + H+ + Phosphatidylglycerophosphate (dioctadecanoyl, n-C18:0) | cytoplasm | 2.7.8.5 | HP2017_RS02135 or WP_000866199.1 | -
phosphatidylglycerol phosphate phosphatase (n-C18:0) | H2O + Phosphatidylglycerophosphate (dioctadecanoyl, n-C18:0) → Phosphatidylglycerol (dioctadecanoyl, n-C18:0) + phosphate | cytoplasm | 3.1.3.27 | WP_000357115.1 or HP2017_RS03475 | -
Phosphatidylserine syntase (n-C18:0) | CDP-1,2-dioctadecanoylglycerol + L-serine → CMP + H+ + phosphatidylserine (dioctadecanoyl, n-C18:0) | cytoplasm | 2.7.8.8 | WP_001122213.1 or HP2017_RS01865 | -
Phosphatidylserine decarboxylase (n-C18:0) | H+ + phosphatidylserine (dioctadecanoyl, n-C18:0) → CO2 + phosphatidylethanolamine (dioctadecanoyl, n-C18:0) | cytoplasm | 4.1.1.65 | WP_000226151.1 | -
palmitoyl-1-acylglycerol-3-phosphate O-acyltransferase | 1-hexadecanoyl-sn-glycerol 3-phosphate + Palmitoyl-CoA (n-C16:0CoA) → CoA + 1,2-dihexadecanoyl-sn-glycerol 3-phosphate | cytoplasm | 2.3.1.51 | HP2017_RS06420 or WP_000841634.1 | -
CDP-diacylglycerol synthetase (n-C16:0) | CTP + H+ + 1,2-dihexadecanoyl-sn-glycerol 3-phosphate → CDP-1,2-dihexadecanoylglycerol + Diphosphate | cytoplasm | 2.7.7.41 | HP2017_RS01080 or WP_000656957.1 | -
CDP-Diacylglycerol pyrophostatase (n-C16:0) | CDP-1,2-dihexadecanoylglycerol + H2O → CMP + 2 H+ + 1,2-dihexadecanoyl-sn-glycerol 3-phosphate | cytoplasm | 3.6.1.26 | HP2017_RS04135 | -
Phosphatidylglycerol synthase (n-C16:0) | CDP-1,2-dihexadecanoylglycerol + Glycerol 3-phosphate → CMP + H+ + Phosphatidylglycerophosphate (dihexadecanoyl, n-C16:0) | cytoplasm | 2.7.8.5 | HP2017_RS02135 or WP_000866199.1 | -
phosphatidylglycerol phosphate phosphatase (n-C16:0) | H2O + Phosphatidylglycerophosphate (dihexadecanoyl, n-C16:0) → Phosphatidylglycerol (dihexadecanoyl, n-C16:0) + phosphate | cytoplasm | 3.1.3.27 | WP_000357115.1 or HP2017_RS03475 | -
Phosphatidylserine syntase (n-C16:0) | CDP-1,2-dihexadecanoylglycerol + L-serine → CMP + H+ + phosphatidylserine (dihexadecanoyl, n-C16:0) | cytoplasm | 2.7.8.8 | WP_001122213.1 or HP2017_RS01865 | -
Phosphatidylserine decarboxylase (n-C16:0) | H+ + phosphatidylserine (dihexadecanoyl, n-C16:0) → CO2 + phosphatidylethanolamine (dihexadecanoyl, n-C16:0) | cytoplasm | 4.1.1.65 | WP_000226151.1 | -
isotetradecanoyl-1-acylglycerol-3-phosphate O-acyltransferase | 1-isotetradecanoyl-sn-glycerol 3-phosphate (12-methyl-tridecanoyl, iso-C14) + fa1coa,Iso-C14:0 CoA Isotetradecanoyl-CoA → CoA + H+ + 1,2-diisotetradecanoyl-sn-glycerol 3-phosphate (12-methyl-tridecanoyl, iso-C14) | cytoplasm | 2.3.1.51 | WP_000841634.1 or HP2017_RS06420 | -
isotetradecanoyl-phosphatidate cytidylyltransferase | CTP + H+ + 1,2-diisotetradecanoyl-sn-glycerol 3-phosphate (12-methyl-tridecanoyl, iso-C14) → CDP-1,2-diisotetradecanoylglycerol (12-methyl-tridecanoyl, iso-C14) + Diphosphate | cytoplasm | 2.7.7.41 | WP_000656957.1 or HP2017_RS01080 | -
isotetradecanoyl-CDPdiacylglycerolsn-glycerol-3-phosphate 3-phosphatidyltransferase | CDP-1,2-diisotetradecanoylglycerol (12-methyl-tridecanoyl, iso-C14) + Glycerol 3-phosphate → CMP + H+ + Phosphatidylglycerophosphate (12-methyltridecanoyl, iso-C14) | cytoplasm | 2.7.8.5 | HP2017_RS02135 or WP_000866199.1 | -
isotetradecanoyl-Phosphatidylglycerophosphate phosphohydrolase | H2O + Phosphatidylglycerophosphate (12-methyltridecanoyl, iso-C14) → Phosphatidylglycerol (12-methyltridecanoyl, iso-C14) + phosphate | cytoplasm | 3.1.3.27 | HP2017_RS03475 or WP_000357115.1 | -
isotetradecanoyl-CDPdiacylglycerol-serine O-phosphatidyltransferase | CDP-1,2-diisotetradecanoylglycerol (12-methyl-tridecanoyl, iso-C14) + L-serine → CMP + H+ + Phosphatidylserine (12-methyl-tridecanoyl, iso-C14) | cytoplasm | 2.7.8.8 | WP_001122213.1 or HP2017_RS01865 | -
isotetradecanoyl-phosphatidylserine decarboxylase | H+ + Phosphatidylserine (12-methyl-tridecanoyl, iso-C14) → CO2 + Phosphatidylethanolamine (12-methyl-tridecanoyl, iso-C14) | cytoplasm | 4.1.1.65 | WP_000226151.1 | -
isotetradecanoyl-glycerol-3-phosphate O-acyltransferase | Glycerol 3-phosphate + H+ + fa1coa,Iso-C14:0 CoA Isotetradecanoyl-CoA → 1-isotetradecanoyl-sn-glycerol 3-phosphate (12-methyl-tridecanoyl, iso-C14) + CoA | cytoplasm | 2.3.1.15 | WP_001899906.1 or (HP2017_RS01010 and HP2017_RS07090) | -
isopentadecanoyl-1-acylglycerol-3-phosphate O-acyltransferase | 1-isopentadecanoyl-sn-glycerol 3-phosphate (13-methyl-tetradecanoyl, iso-C15) + fa3coa,Iso-C15:0 CoA Isopentadecanoyl-CoA → CoA + H+ + 1,2-diisopentadecanoyl-sn-glycerol 3-phosphate (13-methyl-tetradecanoyl, iso-C15) | cytoplasm | 2.3.1.51 | HP2017_RS06420 or WP_000841634.1 | -
isopentadecanoyl-phosphatidate cytidylyltransferase | CTP + H+ + 1,2-diisopentadecanoyl-sn-glycerol 3-phosphate (13-methyl-tetradecanoyl, iso-C15) → CDP-1,2-diisopentadecanoylglycerol (13-methyl-tetradecanoyl, iso-C15) + Diphosphate | cytoplasm | 2.7.7.41 | HP2017_RS01080 or WP_000656957.1 | -
isopentadecanoyl-CDPdiacylglycerolsn-glycerol-3-phosphate 3-phosphatidyltransferase | CDP-1,2-diisopentadecanoylglycerol (13-methyl-tetradecanoyl, iso-C15) + Glycerol 3-phosphate → CMP + H+ + Phosphatidylglycerophosphate (13-methyltetradecanoyl, iso-C15) | cytoplasm | 2.7.8.5 | WP_000866199.1 or HP2017_RS02135 | -
isopentadecanoyl-Phosphatidylglycerophosphate phosphohydrolase | H2O + Phosphatidylglycerophosphate (13-methyltetradecanoyl, iso-C15) → Phosphatidylglycerol (13-methyltetradecanoyl, iso-C15) + phosphate | cytoplasm | 3.1.3.27 | WP_000357115.1 or HP2017_RS03475 | -
isopentadecanoyl-CDPdiacylglycerol-serine O-phosphatidyltransferase | CDP-1,2-diisopentadecanoylglycerol (13-methyl-tetradecanoyl, iso-C15) + L-serine → CMP + H+ + Phosphatidylserine (13-methyl-tetradecanoyl, iso-C15) | cytoplasm | 2.7.8.8 | WP_001122213.1 or HP2017_RS01865 | -
isopentadecanoyl-phosphatidylserine decarboxylase | H+ + Phosphatidylserine (13-methyl-tetradecanoyl, iso-C15) → CO2 + Phosphatidylethanolamine (13-methyl-tetradecanoyl, iso-C15) | cytoplasm | 4.1.1.65 | WP_000226151.1 | -
isopentadecanoyl-glycerol-3-phosphate O-acyltransferase | Glycerol 3-phosphate + H+ + fa3coa,Iso-C15:0 CoA Isopentadecanoyl-CoA → 1-isopentadecanoyl-sn-glycerol 3-phosphate (13-methyl-tetradecanoyl, iso-C15) + CoA | cytoplasm | 2.3.1.15 | WP_001899906.1 or (HP2017_RS01010 and HP2017_RS07090) | -
isoheptadecanoyl-1-acylglycerol-3-phosphate O-acyltransferase | 1-isoheptadecanoyl-sn-glycerol 3-phosphate (15-methyl-hexadecanoyl, iso-C17) + fa11coa, Iso-C17:0 CoA Isoheptadecanoyl-CoA → CoA + 1,2-diisoheptadecanoyl-sn-glycerol 3-phosphate (15-methyl-hexadecanoyl, iso-C17) | cytoplasm | 2.3.1.51 | WP_000841634.1 or HP2017_RS06420 | -
isoheptadecanoyl-phosphatidate cytidylyltransferase | CTP + H+ + 1,2-diisoheptadecanoyl-sn-glycerol 3-phosphate (15-methyl-hexadecanoyl, iso-C17) → CDP-1,2-diisoheptadecanoylglycerol (15-methyl-hexadecanoyl, iso-C17) + Diphosphate | cytoplasm | 2.7.7.41 | HP2017_RS01080 or WP_000656957.1 | -
isoheptadecanoyl-CDPdiacylglycerolsn-glycerol-3-phosphate 3-phosphatidyltransferase | CDP-1,2-diisoheptadecanoylglycerol (15-methyl-hexadecanoyl, iso-C17) + Glycerol 3-phosphate → CMP + H+ + Phosphatidylglycerophosphate (15-methyl-hexadecanoyl, iso-C17) | cytoplasm | 2.7.8.5 | WP_000866199.1 or HP2017_RS02135 | -
isoheptadecanoyl-Phosphatidylglycerophosphate phosphohydrolase | H2O + Phosphatidylglycerophosphate (15-methyl-hexadecanoyl, iso-C17) → Phosphatidylglycerol (15-methyl-hexadecanoyl, iso-C17) + phosphate | cytoplasm | 3.1.3.27 | HP2017_RS03475 or WP_000357115.1 | -
isoheptadecanoyl-CDPdiacylglycerol-serine O-phosphatidyltransferase | CDP-1,2-diisoheptadecanoylglycerol (15-methyl-hexadecanoyl, iso-C17) + L-serine → CMP + H+ + Phosphatidylserine (15-methyl-hexadecanoyl, iso-C17) | cytoplasm | 2.7.8.8 | WP_001122213.1 or HP2017_RS01865 | -
isoheptadecanoyl-phosphatidylserine decarboxylase | H+ + Phosphatidylserine (15-methyl-hexadecanoyl, iso-C17) → CO2 + Phosphatidylethanolamine (15-methyl-hexadecanoyl, iso-C17) | cytoplasm | 4.1.1.65 | WP_000226151.1 | -
isoheptadecanoyl-glycerol-3-phosphate O-acyltransferase | Glycerol 3-phosphate + fa11coa, Iso-C17:0 CoA Isoheptadecanoyl-CoA → 1-isoheptadecanoyl-sn-glycerol 3-phosphate (15-methyl-hexadecanoyl, iso-C17) + CoA | cytoplasm | 2.3.1.15 | WP_001899906.1 or (HP2017_RS01010 and HP2017_RS07090) | -
isohexadecanoyl-1-acylglycerol-3-phosphate O-acyltransferase | 1-isohexadecanoyl-sn-glycerol 3-phosphate (14-methyl-pentadecanoyl, iso-C16) + fa6coa,Iso-C16:0 CoA Isohexadecanoyl-CoA → CoA + H+ + 1,2-diisohexadecanoyl-sn-glycerol 3-phosphate (14-methyl-pentadecanoyl, iso-C16) | cytoplasm | 2.3.1.51 | HP2017_RS06420 or WP_000841634.1 | -
isohexadecanoyl-phosphatidate cytidylyltransferase | CTP + H+ + 1,2-diisohexadecanoyl-sn-glycerol 3-phosphate (14-methyl-pentadecanoyl, iso-C16) → CDP-1,2-diisohexadecanoylglycerol (14-methyl-pentadecanoyl, iso-C16) + Diphosphate | cytoplasm | 2.7.7.41 | HP2017_RS01080 or WP_000656957.1 | -
isohexadecanoyl-CDPdiacylglycerolsn-glycerol-3-phosphate 3-phosphatidyltransferase | CDP-1,2-diisohexadecanoylglycerol (14-methyl-pentadecanoyl, iso-C16) + Glycerol 3-phosphate → CMP + H+ + Phosphatidylglycerophosphate (14-methylpentadecanoyl, iso-C16) | cytoplasm | 2.7.8.5 | HP2017_RS02135 or WP_000866199.1 | -
isohexadecanoyl-Phosphatidylglycerophosphate phosphohydrolase | H2O + Phosphatidylglycerophosphate (14-methylpentadecanoyl, iso-C16) → Phosphatidylglycerol (14-methylpentadecanoyl, iso-C16) + phosphate | cytoplasm | 3.1.3.27 | HP2017_RS03475 or WP_000357115.1 | -
isohexadecanoyl-CDPdiacylglycerol-serine O-phosphatidyltransferase | CDP-1,2-diisohexadecanoylglycerol (14-methyl-pentadecanoyl, iso-C16) + L-serine → CMP + H+ + Phosphatidylserine (14-methyl-pentadecanoyl, iso-C16) | cytoplasm | 2.7.8.8 | WP_001122213.1 or HP2017_RS01865 | -
isohexadecanoyl-phosphatidylserine decarboxylase | H+ + Phosphatidylserine (14-methyl-pentadecanoyl, iso-C16) → CO2 + Phosphatidylethanolamine (14-methyl-pentadecanoyl, iso-C16) | cytoplasm | 4.1.1.65 | WP_000226151.1 | -
isohexadecanoyl-glycerol-3-phosphate O-acyltransferase | Glycerol 3-phosphate + H+ + fa6coa,Iso-C16:0 CoA Isohexadecanoyl-CoA → 1-isohexadecanoyl-sn-glycerol 3-phosphate (14-methyl-pentadecanoyl, iso-C16) + CoA | cytoplasm | 2.3.1.15 | WP_001899906.1 or (HP2017_RS01010 and HP2017_RS07090) | -
anteisopentadecanoyl-1-acylglycerol-3-phosphate O-acyltransferase | 1-anteisopentadecanoyl-sn-glycerol 3-phosphate (12-methyl-tetradecanoyl, anteiso-C15) + fa4coa,Anteiso-C15:0 CoA Anteisopentadecanoyl-CoA → CoA + H+ + 1,2-dianteisopentadecanoyl-sn-glycerol 3-phosphate (12-methyl-tetradecanoyl, anteiso-C15) | cytoplasm | 2.3.1.51 | HP2017_RS06420 or WP_000841634.1 | -
anteisopentadecanoyl-phosphatidate cytidylyltransferase | CTP + H+ + 1,2-dianteisopentadecanoyl-sn-glycerol 3-phosphate (12-methyl-tetradecanoyl, anteiso-C15) → CDP-1,2-dianteisopentadecanoylglycerol (12-methyl-tetradecanoyl, anteiso-C15) + Diphosphate | cytoplasm | 2.7.7.41 | WP_000656957.1 or HP2017_RS01080 | -
anteisopentadecanoyl-CDPdiacylglycerolsn-glycerol-3-phosphate 3-phosphatidyltransferase | CDP-1,2-dianteisopentadecanoylglycerol (12-methyl-tetradecanoyl, anteiso-C15) + Glycerol 3-phosphate → CMP + H+ + Phosphatidylglycerophosphate (12-methyl-tetradecanoyl, anteiso-C15) | cytoplasm | 2.7.8.5 | HP2017_RS02135 or WP_000866199.1 | -
anteisopentadecanoyl-Phosphatidylglycerophosphate phosphohydrolase | H2O + Phosphatidylglycerophosphate (12-methyl-tetradecanoyl, anteiso-C15) → Phosphatidylglycerol (12-methyl-tetradecanoyl, anteiso-C15) + phosphate | cytoplasm | 3.1.3.27 | WP_000357115.1 or HP2017_RS03475 | -
anteisopentadecanoyl-CDPdiacylglycerol-serine O-phosphatidyltransferase | CDP-1,2-dianteisopentadecanoylglycerol (12-methyl-tetradecanoyl, anteiso-C15) + L-serine → CMP + H+ + Phosphatidylserine (12-methyl-tetradecanoyl, anteiso-C15) | cytoplasm | 2.7.8.8 | WP_001122213.1 or HP2017_RS01865 | -
anteisopentadecanoyl-phosphatidylserine decarboxylase | H+ + Phosphatidylserine (12-methyl-tetradecanoyl, anteiso-C15) → CO2 + Phosphatidylethanolamine (12-methyl-tetradecanoyl, anteiso-C15) | cytoplasm | 4.1.1.65 | WP_000226151.1 | -
anteisopentadecanoyl-glycerol-3-phosphate O-acyltransferase | fa4coa,Anteiso-C15:0 CoA Anteisopentadecanoyl-CoA + Glycerol 3-phosphate + H+ → 1-anteisopentadecanoyl-sn-glycerol 3-phosphate (12-methyl-tetradecanoyl, anteiso-C15) + CoA | cytoplasm | 2.3.1.15 | WP_001899906.1 or (HP2017_RS07090 and HP2017_RS01010) | -
anteisoheptadecanoyl-1-acylglycerol-3-phosphate O-acyltransferase | 1-anteisoheptadecanoyl-sn-glycerol 3-phosphate (14-methyl-hexadecanoyl, anteiso-C17) + fa12coa,Anteiso-C17:0 CoA Anteisoheptadecanoyl-CoA → CoA + 1,2-dianteisoheptadecanoyl-sn-glycerol 3-phosphate (14-methyl-hexadecanoyl, anteiso-C17) | cytoplasm | 2.3.1.51 | WP_000841634.1 or HP2017_RS06420 | -
anteisoheptadecanoyl-phosphatidate cytidylyltransferase | CTP + H+ + 1,2-dianteisoheptadecanoyl-sn-glycerol 3-phosphate (14-methyl-hexadecanoyl, anteiso-C17) → CDP-1,2-dianteisoheptadecanoylglycerol (14-methyl-hexadecanoyl, anteiso-C17) + Diphosphate | cytoplasm | 2.7.7.41 | WP_000656957.1 or HP2017_RS01080 | -
anteisoheptadecanoyl-CDPdiacylglycerolsn-glycerol-3-phosphate 3-phosphatidyltransferase | CDP-1,2-dianteisoheptadecanoylglycerol (14-methyl-hexadecanoyl, anteiso-C17) + Glycerol 3-phosphate → CMP + H+ + Phosphatidylglycerophosphate (14-methyl-hexadecanoyl, anteiso-C17) | cytoplasm | 2.7.8.5 | WP_000866199.1 or HP2017_RS02135 | -
anteisoheptadecanoyl-Phosphatidylglycerophosphate phosphohydrolase | H2O + Phosphatidylglycerophosphate (14-methyl-hexadecanoyl, anteiso-C17) → Phosphatidylglycerol (14-methyl-hexadecanoyl, anteiso-C17) + phosphate | cytoplasm | 3.1.3.27 | WP_000357115.1 or HP2017_RS03475 | -
anteisoheptadecanoyl-CDPdiacylglycerol-serine O-phosphatidyltransferase | CDP-1,2-dianteisoheptadecanoylglycerol (14-methyl-hexadecanoyl, anteiso-C17) + L-serine → CMP + H+ + Phosphatidylserine (14-methyl-hexadecanoyl, anteiso-C17) | cytoplasm | 2.7.8.8 | HP2017_RS01865 or WP_001122213.1 | -
anteisoheptadecanoyl-phosphatidylserine decarboxylase | H+ + Phosphatidylserine (14-methyl-hexadecanoyl, anteiso-C17) → CO2 + Phosphatidylethanolamine (14-methyl-hexadecanoyl, anteiso-C17) | cytoplasm | 4.1.1.65 | WP_000226151.1 | -
anteisoheptadecanoyl-glycerol-3-phosphate O-acyltransferase | fa12coa,Anteiso-C17:0 CoA Anteisoheptadecanoyl-CoA + Glycerol 3-phosphate → 1-anteisoheptadecanoyl-sn-glycerol 3-phosphate (14-methyl-hexadecanoyl, anteiso-C17) + CoA | cytoplasm | 2.3.1.15 | WP_001899906.1 or (HP2017_RS07090 and HP2017_RS01010) | -
N-Acyl-L-amino-acid amidohydrolase | N-Acyl-L-amino acid + H2O ⇌ R total + H+ + L-2-Amino acid | cytoplasm | - | WP_000992389.1 | -
6-carboxyhexanoate-CoA ligase | ATP + CoA + Pimelate → AMP + Pimeloyl-CoA + Diphosphate | cytoplasm | 6.2.1.14 | - | -
Choline dehydrogenase (NADP) | Choline + NADP+ ⇌ betaine aldehyde + H+ + NADPH | cytoplasm | - | HP2017_RS05165 or HP2017_RS07225 | -
diacylglycerol kinase (n-C12:0) | 1,2-Diacyl-sn-glycerol (didodecanoyl, n-C12:0) + ATP → ADP + H+ + 1,2-didodecanoyl-sn-glycerol 3-phosphate | cytoplasm | 2.7.1.107 | WP_001279195.1 or HP2017_RS03320 | -
CDP-diacylglycerol synthetase (n-C12:0) | CTP + H+ + 1,2-didodecanoyl-sn-glycerol 3-phosphate → CDP-1,2-didodecanoylglycerol + Diphosphate | cytoplasm | 2.7.7.41 | HP2017_RS01080 or WP_000656957.1 | -
CDP-Diacylglycerol pyrophostatase (n-C12:0) | CDP-1,2-didodecanoylglycerol + H2O → CMP + 2 H+ + 1,2-didodecanoyl-sn-glycerol 3-phosphate | cytoplasm | 3.6.1.26 | HP2017_RS04135 | -
Phosphatidylglycerol synthase (n-C12:0) | CDP-1,2-didodecanoylglycerol + Glycerol 3-phosphate → CMP + H+ + Phosphatidylglycerophosphate (didodecanoyl, n-C12:0) | cytoplasm | 2.7.8.5 | HP2017_RS02135 or WP_000866199.1 | -
phosphatidylglycerol phosphate phosphatase (n-C14:0) | H2O + Phosphatidylglycerophosphate (didodecanoyl, n-C12:0) → Phosphatidylglycerol (didodecanoyl, n-C12:0) + phosphate | cytoplasm | 3.1.3.27 | HP2017_RS03475 or WP_000357115.1 | -
Phosphatidylserine syntase (n-C12:0) | CDP-1,2-didodecanoylglycerol + L-serine → CMP + H+ + phosphatidylserine (didodecanoyl, n-C12:0) | cytoplasm | 2.7.8.8 | WP_001122213.1 or HP2017_RS01865 | -
Phosphatidylserine decarboxylase (n-C12:0) | H+ + phosphatidylserine (didodecanoyl, n-C12:0) → CO2 + phosphatidylethanolamine (didodecanoyl, n-C12:0) | cytoplasm | 4.1.1.65 | WP_000226151.1 | -
diacylglycerol kinase (n-C14:0) | 1,2-Diacyl-sn-glycerol (ditetradecanoyl, n-C14:0) + ATP → ADP + H+ + 1,2-ditetradecanoyl-sn-glycerol 3-phosphate | cytoplasm | 2.7.1.107 | HP2017_RS03320 or WP_001279195.1 | -
diacylglycerol kinase (n-C14:1) | 1,2-Diacyl-sn-glycerol (ditetradec-7-enoyl, n-C14:1) + ATP → ADP + H+ + 1,2-ditetradec-7-enoyl-sn-glycerol 3-phosphate | cytoplasm | 2.7.1.107 | WP_001279195.1 or HP2017_RS03320 | -
CDP-diacylglycerol synthetase (n-C14:1) | CTP + H+ + 1,2-ditetradec-7-enoyl-sn-glycerol 3-phosphate → CDP-1,2-ditetradec-7-enoylglycerol + Diphosphate | cytoplasm | 2.7.7.41 | HP2017_RS01080 or WP_000656957.1 | -
CDP-Diacylglycerol pyrophostatase (n-C14:1) | CDP-1,2-ditetradec-7-enoylglycerol + H2O → CMP + 2 H+ + 1,2-ditetradec-7-enoyl-sn-glycerol 3-phosphate | cytoplasm | 3.6.1.26 | HP2017_RS04135 | -
Phosphatidylglycerol synthase (n-C14:1) | CDP-1,2-ditetradec-7-enoylglycerol + Glycerol 3-phosphate → CMP + H+ + Phosphatidylglycerophosphate (ditetradec-7-enoyl, n-C14:1) | cytoplasm | 2.7.8.5 | HP2017_RS02135 or WP_000866199.1 | -
phosphatidylglycerol phosphate phosphatase (n-C14:1) | H2O + Phosphatidylglycerophosphate (ditetradec-7-enoyl, n-C14:1) → Phosphatidylglycerol (ditetradec-7-enoyl, n-C14:1) + phosphate | cytoplasm | 3.1.3.27 | WP_000357115.1 or HP2017_RS03475 | -
Phosphatidylserine syntase (n-C14:1) | CDP-1,2-ditetradec-7-enoylglycerol + L-serine → CMP + H+ + phosphatidylserine (ditetradec-7-enoyl, n-C14:1) | cytoplasm | 2.7.8.8 | HP2017_RS01865 or WP_001122213.1 | -
Phosphatidylserine decarboxylase (n-C14:1) | H+ + phosphatidylserine (ditetradec-7-enoyl, n-C14:1) → CO2 + phosphatidylethanolamine (ditetradec-7-enoyl, n-C14:1) | cytoplasm | 4.1.1.65 | WP_000226151.1 | -
diacylglycerol kinase (n-C16:0) | 1,2-Diacyl-sn-glycerol (dihexadecanoyl, n-C16:0) + ATP → ADP + H+ + 1,2-dihexadecanoyl-sn-glycerol 3-phosphate | cytoplasm | 2.7.1.107 | HP2017_RS03320 or WP_001279195.1 | -
diacylglycerol kinase (n-C16:1) | 1,2-Diacyl-sn-glycerol (dihexadec-9-enoyl, n-C16:1) + ATP → ADP + H+ + 1,2-dihexadec-9-enoyl-sn-glycerol 3-phosphate | cytoplasm | 2.7.1.107 | HP2017_RS03320 or WP_001279195.1 | -
CDP-diacylglycerol synthetase (n-C16:1) | CTP + H+ + 1,2-dihexadec-9-enoyl-sn-glycerol 3-phosphate → CDP-1,2-dihexadec-9-enoylglycerol + Diphosphate | cytoplasm | 2.7.7.41 | HP2017_RS01080 or WP_000656957.1 | -
CDP-Diacylglycerol pyrophostatase (n-C16:1) | CDP-1,2-dihexadec-9-enoylglycerol + H2O → CMP + 2 H+ + 1,2-dihexadec-9-enoyl-sn-glycerol 3-phosphate | cytoplasm | 3.6.1.26 | HP2017_RS04135 | -
Phosphatidylglycerol synthase (n-C16:1) | CDP-1,2-dihexadec-9-enoylglycerol + Glycerol 3-phosphate → CMP + H+ + Phosphatidylglycerophosphate (dihexadec-9-enoyl, n-C16:1) | cytoplasm | 2.7.8.5 | WP_000866199.1 or HP2017_RS02135 | -
phosphatidylglycerol phosphate phosphatase (n-C16:1) | H2O + Phosphatidylglycerophosphate (dihexadec-9-enoyl, n-C16:1) → Phosphatidylglycerol (dihexadec-9-enoyl, n-C16:1) + phosphate | cytoplasm | 3.1.3.27 | WP_000357115.1 or HP2017_RS03475 | -
Phosphatidylserine syntase (n-C16:1) | CDP-1,2-dihexadec-9-enoylglycerol + L-serine → CMP + H+ + phosphatidylserine (dihexadec-9-enoyl, n-C16:1) | cytoplasm | 2.7.8.8 | HP2017_RS01865 or WP_001122213.1 | -
Phosphatidylserine decarboxylase (n-C16:1) | H+ + phosphatidylserine (dihexadec-9-enoyl, n-C16:1) → CO2 + phosphatidylethanolamine (dihexadec-9enoyl, n-C16:1) | cytoplasm | 4.1.1.65 | WP_000226151.1 | -
diacylglycerol kinase (n-C18:0) | 1,2-Diacyl-sn-glycerol (dioctadecanoyl, n-C18:0) + ATP → ADP + H+ + 1,2-dioctadecanoyl-sn-glycerol 3-phosphate | cytoplasm | 2.7.1.107 | HP2017_RS03320 or WP_001279195.1 | -
diacylglycerol kinase (n-C18:1) | 1,2-Diacyl-sn-glycerol (dioctadec-11-enoyl, n-C18:1) + ATP → ADP + H+ + 1,2-dioctadec-11-enoyl-sn-glycerol 3-phosphate | cytoplasm | 2.7.1.107 | WP_001279195.1 or HP2017_RS03320 | -
CDP-diacylglycerol synthetase (n-C18:1) | CTP + H+ + 1,2-dioctadec-11-enoyl-sn-glycerol 3-phosphate → CDP-1,2-dioctadec-11-enoylglycerol + Diphosphate | cytoplasm | 2.7.7.41 | HP2017_RS01080 or WP_000656957.1 | -
CDP-Diacylglycerol pyrophostatase (n-C18:1) | CDP-1,2-dioctadec-11-enoylglycerol + H2O → CMP + 2 H+ + 1,2-dioctadec-11-enoyl-sn-glycerol 3-phosphate | cytoplasm | 3.6.1.26 | HP2017_RS04135 | -
Phosphatidylglycerol synthase (n-C18:1) | CDP-1,2-dioctadec-11-enoylglycerol + Glycerol 3-phosphate → CMP + H+ + Phosphatidylglycerophosphate (dioctadec-11-enoyl, n-C18:1) | cytoplasm | 2.7.8.5 | HP2017_RS02135 or WP_000866199.1 | -
phosphatidylglycerol phosphate phosphatase (n-C18:1) | H2O + Phosphatidylglycerophosphate (dioctadec-11-enoyl, n-C18:1) → Phosphatidylglycerol (dioctadec-11-enoyl, n-C18:1) + phosphate | cytoplasm | 3.1.3.27 | WP_000357115.1 or HP2017_RS03475 | -
Phosphatidylserine syntase (n-C18:1) | CDP-1,2-dioctadec-11-enoylglycerol + L-serine → CMP + H+ + phosphatidylserine (dioctadec-11-enoyl, n-C18:1) | cytoplasm | 2.7.8.8 | WP_001122213.1 or HP2017_RS01865 | -
Phosphatidylserine decarboxylase (n-C18:1) | H+ + phosphatidylserine (dioctadec-11-enoyl, n-C18:1) → CO2 + phosphatidylethanolamine (dioctadec-11-enoyl, n-C18:1) | cytoplasm | 4.1.1.65 | WP_000226151.1 | -
Ethanolamine-Phosphate Cytidylyltransferase | (2-Aminoethyl)phosphonate + CTP + H+ → CMP-2-aminoethylphosphonate + Diphosphate | cytoplasm | 2.7.7.14 | HP2017_RS06360 | -
glycerol-3-phosphate acyltransferase (C12:0) | Dodecanoyl-ACP (n-C12:0ACP) + Glycerol 3-phosphate → 1-acyl-sn-glycerol 3-phosphate(2-) + acyl carrier protein | cytoplasm | 2.3.1.15 | WP_001899906.1 or (HP2017_RS01010 and HP2017_RS07090) | -
1-tetradecanoyl-sn-glycerol 3-phosphate O-acyltransferase (n-C12:0) | 1-acyl-sn-glycerol 3-phosphate(2-) + Dodecanoyl-ACP (n-C12:0ACP) → acyl carrier protein + 1,2-didodecanoyl-sn-glycerol 3-phosphate | cytoplasm | 2.3.1.51 | HP2017_RS06420 or WP_000841634.1 | -
glycerol-3-phosphate acyltransferase (C14:0) | Glycerol 3-phosphate + Myristoyl-ACP (n-C14:0ACP) → 1-tetradecanoyl-sn-glycerol 3-phosphate + acyl carrier protein | cytoplasm | 2.3.1.15 | WP_001899906.1 or (HP2017_RS07090 and HP2017_RS01010) | -
1-tetradecanoyl-sn-glycerol 3-phosphate O-acyltransferase (n-C14:0) | 1-tetradecanoyl-sn-glycerol 3-phosphate + Myristoyl-ACP (n-C14:0ACP) → acyl carrier protein + 1,2-ditetradecanoyl-sn-glycerol 3-phosphate | cytoplasm | 2.3.1.51 | HP2017_RS06420 or WP_000841634.1 | -
glycerol-3-phosphate acyltransferase (C14:1) | Glycerol 3-phosphate + cis-tetradec-7-enoyl-[acyl-carrier protein] (n-C14:1) → 1-tetradec-7-enoyl-sn-glycerol 3-phosphate + acyl carrier protein | cytoplasm | 2.3.1.15 | WP_001899906.1 or (HP2017_RS01010 and HP2017_RS07090) | -
1-tetradec-7-enoyl-sn-glycerol 3-phosphate O-acyltransferase (n-C14:1) | 1-tetradec-7-enoyl-sn-glycerol 3-phosphate + cis-tetradec-7-enoyl-[acyl-carrier protein] (n-C14:1) → acyl carrier protein + 1,2-ditetradec-7-enoyl-sn-glycerol 3-phosphate | cytoplasm | 2.3.1.51 | WP_000841634.1 or HP2017_RS06420 | -
glycerol-3-phosphate acyltransferase (C16:0) | Glycerol 3-phosphate + Palmitoyl-ACP (n-C16:0ACP) → 1-hexadecanoyl-sn-glycerol 3-phosphate + acyl carrier protein | cytoplasm | 2.3.1.15 | WP_001899906.1 or (HP2017_RS01010 and HP2017_RS07090) | -
1-hexadecanoyl-sn-glycerol 3-phosphate O-acyltransferase (n-C16:0) | 1-hexadecanoyl-sn-glycerol 3-phosphate + Palmitoyl-ACP (n-C16:0ACP) → acyl carrier protein + 1,2-dihexadecanoyl-sn-glycerol 3-phosphate | cytoplasm | 2.3.1.51 | WP_000841634.1 or HP2017_RS06420 | -
glycerol-3-phosphate acyltransferase (C16:1) | Glycerol 3-phosphate + cis-hexadec-9-enoyl-[acyl-carrier protein] (n-C16:1) → 1-hexadec-9-enoyl-sn-glycerol 3-phosphate + acyl carrier protein | cytoplasm | 2.3.1.15 | WP_001899906.1 or (HP2017_RS07090 and HP2017_RS01010) | -
1-hexadec-7-enoyl-sn-glycerol 3-phosphate O-acyltransferase (n-C16:1) | 1-hexadec-9-enoyl-sn-glycerol 3-phosphate + cis-hexadec-9-enoyl-[acyl-carrier protein] (n-C16:1) → acyl carrier protein + 1,2-dihexadec-9-enoyl-sn-glycerol 3-phosphate | cytoplasm | 2.3.1.51 | WP_000841634.1 or HP2017_RS06420 | -
glycerol-3-phosphate acyltransferase (C18:0) | Glycerol 3-phosphate + Octadecanoyl-ACP (n-C18:0ACP) → 1-octadecanoyl-sn-glycerol 3-phosphate + acyl carrier protein | cytoplasm | 2.3.1.15 | WP_001899906.1 or (HP2017_RS07090 and HP2017_RS01010) | -
1-octadecanoyl-sn-glycerol 3-phosphate O-acyltransferase (n-C18:0) | 1-octadecanoyl-sn-glycerol 3-phosphate + Octadecanoyl-ACP (n-C18:0ACP) → acyl carrier protein + 1,2-dioctadecanoyl-sn-glycerol 3-phosphate | cytoplasm | 2.3.1.51 | HP2017_RS06420 or WP_000841634.1 | -
glycerol-3-phosphate acyltransferase (C18:1) | Glycerol 3-phosphate + cis-octadec-11-enoyl-[acyl-carrier protein] (n-C18:1) → 1-octadec-11-enoyl-sn-glycerol 3-phosphate + acyl carrier protein | cytoplasm | 2.3.1.15 | WP_001899906.1 or (HP2017_RS01010 and HP2017_RS07090) | -
1-octadec-7-enoyl-sn-glycerol 3-phosphate O-acyltransferase (n-C18:1) | 1-octadec-11-enoyl-sn-glycerol 3-phosphate + cis-octadec-11-enoyl-[acyl-carrier protein] (n-C18:1) → acyl carrier protein + 1,2-dioctadec-11-enoyl-sn-glycerol 3-phosphate | cytoplasm | 2.3.1.51 | HP2017_RS06420 or WP_000841634.1 | -
Glycerol-3-Phosphate Dehydrogenase (NAD) | Glycerol 3-phosphate + NAD+ ⇌ Dihydroxyacetone phosphate + H+ + NADH | cytoplasm | 1.1.1.94 | HP2017_RS04580 or HP2017_RS04580 | -
glycerol-3-phosphate dehydrogenase (NADP) | Glycerol 3-phosphate + NADP+ → Dihydroxyacetone phosphate + H+ + NADPH | cytoplasm | 1.1.1.94 | HP2017_RS04580 or HP2017_RS04580 | -
Phosphatidylcholine:Sterol O-Acyltransferase | cholesterol + Phosphatidylcholine → lysophosphatidylcholine + cholesterol ester | cytoplasm | 2.3.1.43 | HP2017_RS02840 or WP_000491889.1 | -
Lysolecithin 2,3-acylmutase | 2-Acyl-Sn-Glycero-3-Phosphocholine ⇌ lysophosphatidylcholine | cytoplasm | - | WP_000688374.1 or HP2017_RS06050 or HP2017_RS00390 | -
anteisoheptadecanoyl-Diacylglycerol kinase | 1,2-Dianteisoheptadecanoyl-sn-glycerol + ATP → ADP + H+ + 1,2-dianteisoheptadecanoyl-sn-glycerol 3-phosphate (14-methyl-hexadecanoyl, anteiso-C17) | cytoplasm | 2.7.1.107 | WP_001279195.1 or HP2017_RS03320 | -
anteisopentadecanoyl-Diacylglycerol kinase | 1,2-Dianteisopentadecanoyl-sn-glycerol + ATP → ADP + H+ + 1,2-dianteisopentadecanoyl-sn-glycerol 3-phosphate (12-methyl-tetradecanoyl, anteiso-C15) | cytoplasm | 2.7.1.107 | HP2017_RS03320 or WP_001279195.1 | -
isoheptadecanoyl-Diacylglycerol kinase | 1,2-Diisoheptadecanoyl-sn-glycerol + ATP → ADP + H+ + 1,2-diisoheptadecanoyl-sn-glycerol 3-phosphate (15-methyl-hexadecanoyl, iso-C17) | cytoplasm | 2.7.1.107 | HP2017_RS03320 or WP_001279195.1 | -
isohexadecanoyl-Diacylglycerol kinase | 1,2-Diisohexadecanoyl-sn-glycerol + ATP → ADP + H+ + 1,2-diisohexadecanoyl-sn-glycerol 3-phosphate (14-methyl-pentadecanoyl, iso-C16) | cytoplasm | 2.7.1.107 | HP2017_RS03320 or WP_001279195.1 | -
isopentadecanoyl-Diacylglycerol kinase | 1,2-Diisopentadecanoyl-sn-glycerol + ATP → ADP + H+ + 1,2-diisopentadecanoyl-sn-glycerol 3-phosphate (13-methyl-tetradecanoyl, iso-C15) | cytoplasm | 2.7.1.107 | WP_001279195.1 or HP2017_RS03320 | -
isotetradecanoyl-Diacylglycerol kinase | 1,2-Diisotetradecanoyl-sn-glycerol + ATP → ADP + H+ + 1,2-diisotetradecanoyl-sn-glycerol 3-phosphate (12-methyl-tridecanoyl, iso-C14) | cytoplasm | 2.7.1.107 | HP2017_RS03320 or WP_001279195.1 | -
CTP:N-methylethanolamine-phosphate cytidylyltransferase | N-methylethanolaminium phosphate(1-) + CTP + H+ ⇌ CDP-N-methylethanolamine + Diphosphate | cytoplasm | - | HP2017_RS02120 | -
Phosphoethanolamine Cytidyltransferase | CTP + O-phosphonatoethanaminium(1-) + H+ → CDP-ethanolamine(1-) + Diphosphate | cytoplasm | 2.7.7.14 | HP2017_RS06360 | -
Alkyl Acylglycerol Phosphoethanolamine Transferase | 1-alkyl 2-acylglycerol + CDP-ethanolamine(1-) + H+ → 1-alkyl 2-acylglycerol 3-phosphoethanolamine + CMP + H2O | cytoplasm | - | WP_000967167.1 or HP2017_RS02320 | -

Genes: HP2017_RS00475, WP_001198987.1, WP_000841634.1, HP2017_RS06420, WP_000967167.1, HP2017_RS02320, WP_000992389.1, HP2017_RS04135, HP2017_RS05165, HP2017_RS07225, HP2017_RS00955, WP_001279195.1, HP2017_RS03320, HP2017_RS01080, WP_000656957.1, HP2017_RS06360, WP_001899906.1, HP2017_RS01010, HP2017_RS07090, HP2017_RS04580, HP2017_RS02840, WP_000491889.1, WP_000688374.1, HP2017_RS06050, HP2017_RS00390, HP2017_RS02120, HP2017_RS03475, WP_000357115.1, HP2017_RS02135, WP_000866199.1, WP_000226151.1, WP_001122213.1, HP2017_RS01865